One subsystem of Lactobacillus fermentum strain NCC2970 (Tjmoutinho/Lactobacillus), a genome-scale metabolic model of Limosilactobacillus fermentum: 11 reactions and 15 genes.
The model file names no subsystems; reactions are grouped by the subsystem or pathway that their identifiers have in BiGG, VMH, KEGG or MetaCyc, so a group may be only a fragment of its pathway.

reaction | equation | compartment | EC | gene rule | PMID
ATP:D-ribulose 5-phosphotransferase | ATP + D-Ribulose ⇌ ADP + H+ + D-Ribulose5-phosphate | cytosol | 2.7.1.16, 2.7.1.47 | 1613__SBML_DOTpSBML_DOT__peg_._611 or 1613__SBML_DOTpSBML_DOT__peg_._1746 | -
D-xylose aldose-ketose-isomerase | Xylose ⇌ D-Lyxulose | cytosol | 5.3.1.5 | 1613__SBML_DOTpSBML_DOT__peg_._1349 or (1613__SBML_DOTpSBML_DOT__peg_._1359 or 1613__SBML_DOTpSBML_DOT__peg_._757) | -
ATP:D-xylulose 5-phosphotransferase | ATP + D-Lyxulose ⇌ ADP + H+ + D-Xylulose5-phosphate | cytosol | 2.7.1.17 | 1613__SBML_DOTpSBML_DOT__peg_._1350 | -
L-ribulose-5-phosphate 4-epimerase | L-ribulose-5-phosphate ⇌ D-Xylulose5-phosphate | cytosol | 5.1.3.4 | 1613__SBML_DOTpSBML_DOT__peg_._610 | -
UTP:alpha-D-glucose-1-phosphate uridylyltransferase | UTP + Glucose-1-phosphate ⇌ PPi + UDP-glucose | cytosol | 2.7.7.9 | 1613__SBML_DOTpSBML_DOT__peg_._1278 | -
2-Dehydro-3-deoxy-D-gluconate:NAD+ 5-oxidoreductase | NAD + 2-keto-3-deoxygluconate ⇌ NADH + H+ + 2,5-Diketo-3-deoxy-D-gluconate | cytosol | 1.1.1.125, 1.1.1.127 | (1613__SBML_DOTpSBML_DOT__peg_._809 or 1613__SBML_DOTpSBML_DOT__peg_._856) or (1613__SBML_DOTpSBML_DOT__peg_._809 or 1613__SBML_DOTpSBML_DOT__peg_._856) | -
L-Arabitol:NADP+ 1-oxidoreductase | NADP + L-Lyxitol ⇌ NADPH + H+ + L-Arabinose | cytosol | 1.1.1.21 | 1613__SBML_DOTpSBML_DOT__peg_._1903 | -
L-Arabinose aldose-ketose-isomerase | L-Arabinose ⇌ L-Ribulose | cytosol | 5.3.1.4 | 1613__SBML_DOTpSBML_DOT__peg_._607 or 1613__SBML_DOTpSBML_DOT__peg_._1336 | -
ATP:L-ribulose 5-phosphotransferase | ATP + L-Ribulose ⇌ ADP + H+ + L-ribulose-5-phosphate | cytosol | 2.7.1.16 | 1613__SBML_DOTpSBML_DOT__peg_._611 | -
L-ribulose-5-phosphate 3-epimerase | L-ribulose-5-phosphate ⇌ L-Xylulose 5-phosphate | cytosol | 5.-.-.-, 5.1.3.1, 5.1.3.22 | 1613__SBML_DOTpSBML_DOT__peg_._731 | -
L-xylulose 1-phosphate glycolaldehyde-lyase (glycerone-phosphate-forming) | L-Xylulose 1-phosphate ⇌ Glycerone-phosphate + Glycolaldehyde | cytosol | 4.1.2.19 | 1613__SBML_DOTpSBML_DOT__peg_._837 | -

Genes: 1613__SBML_DOTpSBML_DOT__peg_._1350, 1613__SBML_DOTpSBML_DOT__peg_._610, 1613__SBML_DOTpSBML_DOT__peg_._611, 1613__SBML_DOTpSBML_DOT__peg_._1746, 1613__SBML_DOTpSBML_DOT__peg_._607, 1613__SBML_DOTpSBML_DOT__peg_._1336, 1613__SBML_DOTpSBML_DOT__peg_._1349, 1613__SBML_DOTpSBML_DOT__peg_._1359, 1613__SBML_DOTpSBML_DOT__peg_._757, 1613__SBML_DOTpSBML_DOT__peg_._1278, 1613__SBML_DOTpSBML_DOT__peg_._809, 1613__SBML_DOTpSBML_DOT__peg_._856, 1613__SBML_DOTpSBML_DOT__peg_._731, 1613__SBML_DOTpSBML_DOT__peg_._1903, 1613__SBML_DOTpSBML_DOT__peg_._837

Subsystem: Pentose and glucuronate interconversions